Phenylalanine, tyrosine and tryptophan biosynthesis in Bacteroidales bacterium H3 (metagenomic species pangenome msp_0802)
Subsystem of Gut microbiome atlas model msp_0802, a genome-scale metabolic model of Bacteroidales bacterium H3 (metagenomic species pangenome msp_0802). It holds 19 reactions.
The model file names no subsystems; reactions are grouped by the subsystem or pathway that their identifiers have in BiGG, VMH, KEGG or MetaCyc, so a group may be only a fragment of its pathway.

1. L-Serine hydro-lyase (adding indoleglycerol-phosphate), EC 4.2.1.20
   L-Serine + indol -> H2O + L-Tryptophan  (cytosol)

2. L-Arogenate hydro-lyase (decarboxylating), EC 4.2.1.51, 4.2.1.91
   H+ + Pretyrosine -> H2O + CO2 + L-Phenylalanine  (cytosol)

3. Phosphoenolpyruvate:D-erythrose-4-phosphate, EC 2.5.1.54, 4.1.2.15
   H2O + Phosphoenolpyruvate + D-Erythrose4-phosphate -> Phosphate + H+ + DAHP  (cytosol)

4. 2-Dehydro-3-deoxy-D-arabino-heptonate 7-phosphate phosphate-lyase, EC 4.2.3.4, 4.6.1.3
   DAHP -> Phosphate + H+ + 5-Dehydroquinate  (cytosol)

5. 3-Dehydroquinate hydro-lyase, EC 4.2.1.10
   5-Dehydroquinate -> H2O + 3-Dehydroshikimate  (cytosol)

6. 3-Dehydroshikimate hydro-lyase, EC 4.2.1.-
   3-Dehydroshikimate -> H2O + Protocatechuate  (cytosol)

7. Shikimate:NADP+ 5-oxidoreductase, EC 1.1.1.25, 1.1.1.282
   NADP + Shikimate <-> NADPH + H+ + 3-Dehydroshikimate  (cytosol)

8. (1S,2R)-1-C-(indol-3-yl)glycerol 3-phosphate, EC 4.1.2.8, 4.2.1.20
   Glyceraldehyde3-phosphate + indol -> Indoleglycerol phosphate  (cytosol)

9. ATP:shikimate 3-phosphotransferase, EC 2.7.1.71
   ATP + Shikimate -> ADP + 3-phosphoshikimate  (cytosol)

10. Phosphoenolpyruvate:3-phosphoshikimate, EC 2.5.1.19
   Phosphoenolpyruvate + 3-phosphoshikimate <-> Phosphate + H+ + 5-O--1-Carboxyvinyl-3-phosphoshikimate  (cytosol)

11. 5-O-(1-Carboxyvinyl)-3-phosphoshikimate phosphate-lyase, EC 4.2.3.5
   5-O--1-Carboxyvinyl-3-phosphoshikimate -> Phosphate + H+ + Chorismate  (cytosol)

12. Chorismate pyruvate-lyase (amino-accepting), EC 4.1.3.27
   NH3 + Chorismate -> H2O + Pyruvate + H+ + Anthranilate  (cytosol)

13. N-(5-Phospho-D-ribosyl)anthranilate:pyrophosphate, EC 2.4.2.18
   Anthranilate + PRPP -> PPi + N-5-phosphoribosyl-anthranilate  (cytosol)

14. N-(5-Phospho-beta-D-ribosyl)anthranilate ketol-isomerase, EC 5.3.1.24
   N-5-phosphoribosyl-anthranilate <-> 1-(2-carboxyphenylamino)-1-deoxyribulose 5-phosphate  (cytosol)

15. 1-(2-Carboxyphenylamino)-1-deoxy-D-ribulose-5-phosphate, EC 4.1.1.48
   H+ + 1-(2-carboxyphenylamino)-1-deoxyribulose 5-phosphate -> H2O + CO2 + Indoleglycerol phosphate  (cytosol)

16. Chorismate pyruvate-lyase (amino-accepting), EC 4.1.3.27
   L-Glutamine + Chorismate -> Pyruvate + L-Glutamate + H+ + Anthranilate  (cytosol)

17. Chorismate pyruvatemutase, EC 5.4.99.5
   Chorismate -> Prephenate  (cytosol)

18. Prephenate hydro-lyase (decarboxylating), EC 4.2.1.51, 4.2.1.91
   H+ + Prephenate -> H2O + CO2 + Phenylpyruvate  (cytosol)

19. Prephenate:NAD+ oxidoreductase(decarboxylating), EC 1.3.1.12, 1.3.1.43, 1.3.1.52
   NAD + Prephenate -> NADH + CO2 + p-hydroxyphenylpyruvate  (cytosol)